Cysteine and methionine metabolism in Lactiplantibacillus plantarum
Subsystem of Lactobacillus plantarum strain 43-3 (Tjmoutinho/Lactobacillus), a genome-scale metabolic model of Lactiplantibacillus plantarum. It holds 17 reactions and 18 genes.
The model file names no subsystems; reactions are grouped by the subsystem or pathway that their identifiers have in BiGG, VMH, KEGG or MetaCyc, so a group may be only a fragment of its pathway.

reaction | equation | compartment | EC | gene rule | PMID
acetyl-CoA:L-serine O-acetyltransferase | Acetyl-CoA + L-Serine → CoA + O-Acetyl-L-serine | cytosol | 2.3.1.30 | 1590_._191_._peg_._568 | -
Methylthioadenosine methylthioribohydrolase | H2O + 5-Methylthioadenosine ⇌ Adenine + 5-Methylthio-D-ribose | cytosol | 3.2.2.16, 3.2.2.9 | 1590_._191_._peg_._1878 and 1590_._191_._peg_._1878 | -
S-Adenosyl-L-homocysteine homocysteinylribohydrolase | H2O + S-Adenosyl-homocysteine ⇌ Adenine + S-Ribosylhomocysteine | cytosol | 3.2.2.9 | 1590_._191_._peg_._1878 and 1590_._191_._peg_._1878 | -
L-Cysteine hydrogen-sulfide-lyase (deaminating; pyruvate-forming) | H2O + L-Cysteine → NH3 + Pyruvate + H+ + H2S | cytosol | 4.1.99.1, 4.4.1.1, 4.4.1.28 | 1590_._191_._peg_._567 | -
O4-succinyl-L-homoserine:hydrogen sulfide S-(3-amino-3-carboxypropyl)transferase | H2S + O-Succinyl-L-homoserine → Succinate + Homocysteine | cytosol | 2.5.1.-, 2.5.1.48 | 1590_._191_._peg_._1008 | -
S-Adenosyl-L-methionine:L-homocysteine S-methyltransferase | S-Adenosyl-L-methionine + Homocysteine → S-Adenosyl-homocysteine + L-Methionine + H+ | cytosol | 2.1.1.10 | 1590_._191_._peg_._2696 | -
S-Adenosyl-L-homocysteine hydrolase | H2O + S-Adenosyl-homocysteine ⇌ Homocysteine + Adenosine | cytosol | 3.3.1.1 | 1590_._191_._peg_._1367 | -
5-Methyltetrahydropteroyltri-L-glutamate:L-homocysteine S-methyltransferase | Homocysteine + 5-Methyltetrahydropteroyltri-L-glutamate ⇌ L-Methionine + Tetrahydropteroyltri-L-glutamate | cytosol | 2.1.1.14 | 1590_._191_._peg_._1528 or 1590_._191_._peg_._2379 | -
ATP:L-methionine S-adenosyltransferase | H2O + ATP + L-Methionine → Phosphate + PPi + S-Adenosyl-L-methionine + H+ | cytosol | 2.5.1.6 | 1590_._191_._peg_._2693 | -
2-keto-4-methylthiobutyrate transamination | L-Glutamate + 4-methylthio 2-oxobutyrate ⇌ 2-Oxoglutarate + L-Methionine | cytosol | 2.6.1.5, 2.6.1.57 | 1590_._191_._peg_._664 | -
O-acetyl-L-homoserine:hydrogen sulfide S-(3-amino-3-carboxypropyl)transferase | H2S + O-Acetyl-L-homoserine → Acetate + Homocysteine | cytosol | 2.5.1.49, 4.2.99.10 | 1590_._191_._peg_._1008 | -
O-Acetyl-L-homoserine succinate-lyase (adding cysteine) | L-Cysteine + O-Acetyl-L-homoserine ⇌ Acetate + H+ + Cystathionine | cytosol | 2.5.1.48 | 1590_._191_._peg_._1982 | -
Acetyl-CoA:L-homoserine O-acetyltransferase | Acetyl-CoA + L-Homoserine ⇌ CoA + O-Acetyl-L-homoserine | cytosol | 2.3.1.31 | 1590_._191_._peg_._2580 | -
O-acetyl-L-homoserine acetate-lyase (L-homocysteine forming) | H2S2O3 + O-Acetyl-L-homoserine + trdrd → Acetate + H+ + Sulfite + Homocysteine + trdox | cytosol | - | 1590_._191_._peg_._1008 | -
3-Mercaptolactate:NAD+ oxidoreductase | NAD + 3-Mercaptolactate ⇌ NADH + H+ + Mercaptopyruvate | cytosol | 1.1.1.27 | 1590_._191_._peg_._1705 or 1590_._191_._peg_._2546 or 1590_._191_._peg_._2572 or 1590_._191_._peg_._3265 or 1590_._191_._peg_._656 | -
Succinyl-CoA:L-homoserine O-succinyltransferase | Succinyl-CoA + L-Homoserine → CoA + O-Succinyl-L-homoserine | cytosol | 2.3.1.46 | 1590_._191_._peg_._1009 | -
O-Succinyl-L-homoserine succinate-lyase (deaminating; 2-oxobutanoate-forming) | H2O + O-Succinyl-L-homoserine → NH3 + Succinate + H+ + 2-Oxobutyrate | cytosol | 2.5.1.48, 4.3.1.- | 1590_._191_._peg_._1982 | -

Genes: 1590_._191_._peg_._568, 1590_._191_._peg_._1878, 1590_._191_._peg_._2696, 1590_._191_._peg_._1008, 1590_._191_._peg_._1528, 1590_._191_._peg_._2379, 1590_._191_._peg_._567, 1590_._191_._peg_._2693, 1590_._191_._peg_._1982, 1590_._191_._peg_._2580, 1590_._191_._peg_._1705, 1590_._191_._peg_._2546, 1590_._191_._peg_._2572, 1590_._191_._peg_._3265, 1590_._191_._peg_._656, 1590_._191_._peg_._664, 1590_._191_._peg_._1367, 1590_._191_._peg_._1009